gimme_output (diCenzo-GC/Tn-Core): genome-scale metabolic model of an organism or community that the file does not name
File gimme_output.mat in the GitHub repository diCenzo-GC/Tn-Core.

The model has 637 reactions, 613 metabolites and 708 genes. Metabolites by compartment: cytosol 562, extracellular space 51.
The model file names no subsystems; reactions are grouped by the subsystem or pathway that their identifiers have in BiGG, VMH, KEGG or MetaCyc, so a group may be only a fragment of its pathway.

Subsystems (reactions, genes):
- Reactions with no subsystem: 103, 238
- Exchange and demand reactions: 74, 0
- Purine metabolism: 34, 29
- Transport: 32, 79
- Fatty acid biosynthesis: 30, 32
- Pyrimidine metabolism: 26, 22
- Porphyrin and chlorophyll metabolism: 25, 26
- Aminoacyl-tRNA biosynthesis: 21, 22
- Lipopolysaccharide biosynthesis: 18, 8
- Phenylalanine, tyrosine and tryptophan biosynthesis: 18, 17
- Glycolysis / Gluconeogenesis: 14, 17
- Glycine, serine and threonine metabolism: 13, 25
- Citrate cycle (TCA cycle): 12, 10
- Terpenoid backbone biosynthesis: 12, 6
- Folate biosynthesis: 12, 10
- Arginine and proline metabolism: 12, 12
- Alanine, aspartate and glutamate metabolism: 11, 22
- Pentose phosphate pathway: 11, 19
- Cysteine and methionine metabolism: 10, 11
- Pantothenate and CoA biosynthesis: 10, 9
- Histidine metabolism: 10, 16
- Valine, leucine and isoleucine biosynthesis: 9, 6
- Nicotinate and nicotinamide metabolism: 9, 10
- Riboflavin metabolism: 9, 7
- Ubiquinone and other terpenoid-quinone biosynthesis: 9, 11
- Lysine biosynthesis: 8, 7
- One carbon pool by folate: 8, 12
- Vitamin B6 metabolism: 7, 7
- Amino sugar and nucleotide sugar metabolism: 5, 5
- Streptomycin biosynthesis: 5, 10
- Valine, leucine and isoleucine degradation: 5, 7
- Glyoxylate and dicarboxylate metabolism: 5, 8
- Thiamine metabolism: 3, 2
- D-Glutamine and D-glutamate metabolism: 3, 3
- beta-Alanine metabolism: 3, 4
- Peptidoglycan biosynthesis: 3, 3
- Glycerophospholipid metabolism: 3, 2
- Glutathione metabolism: 3, 3
- D-Alanine metabolism: 2, 3
- Glycerolipid metabolism: 2, 9
- Sulfur metabolism: 2, 2
- Butirosin and neomycin biosynthesis: 2, 1
- Inositol phosphate metabolism: 2, 4
- Biotin metabolism: 2, 1
- Lipid A-core biosynthesis (E. coli K-12): 2, 0
- pentose phosphate pathway (oxidative branch) I: 1, 1
- superpathway of chorismate metabolism: 1, 1
- superpathway of (Kdo)2-lipid A biosynthesis: 1, 2
- superpathway of phospholipid biosynthesis I (bacteria): 1, 2
- Carbon fixation in photosynthetic organisms: 1, 5
- glycerol-3-phosphate to cytochrome bo oxidase electron transfer: 1, 1
- Nitrogen metabolism: 1, 2
- L-lysine biosynthesis I: 1, 5
- superpathway of histidine, purine, and pyrimidine biosynthesis: 1, 1
- Galactose metabolism: 1, 10
- Pentose and glucuronate interconversions: 1, 2
- Phenylalanine metabolism: 1, 4
- Fatty Acid Degradation: 1, 6
- Carbon fixation pathways in prokaryotes: 1, 4
- (aminomethyl)phosphonate degradation: 1, 1
- superpathway of fatty acid biosynthesis II (plant): 1, 2
- Starch and sucrose metabolism: 1, 0
- succinoglycan biosynthesis: 1, 1

Biomass reaction Bulk soil biomass reaction: 0.0001 CoA + 0.0001 NADH + 0.0001 NAD + 0.0001 NADP + 0.0001 NADPH + 0.0001 Pyridoxal phosphate + 0.0001 Mg + 0.0001 fe3 + 0.0001 Fe2+ + 0.0001 K+ + 0.0001 Zn2+ + 0.0215424 Peptidoglycan polymer (n subunits) + 0.0001 Ubiquinone-8 + 0.0001 GSH + 5.2742e-05 Spermidine + 0.0001 Mn2+ + 0.0001 Tetrahydrofolate + 0.0001 FAD + 0.0001 FADH2 + 0.0001 TPP + 0.0156535 Phosphatidylglycerol dioctadec-11-enoyl + 0.0001 5-10-Methylenetetrahydrofolate + 0.000263561 Putrescine + 0.0001 PAN + 0.0299394 Glycogen + 0.0001 Calomide + 0.0001 Co2+ + 0.0001 Folate + 0.00401373 1,2-Diacyl-sn-glycerol dioctadec-11-enoyl + 0.0001 Riboflavin + 0.052821 phosphatidylethanolamine dioctadec-11-enoyl + 0.0001 Na+ + 0.0001 BIOT + 0.0001 Holo-[carboxylase] + 0.0001 Oxidized glutathione + 0.0001 Ca2+ + 0.00872007 core oligosaccharide lipid A + 0.00330739 cardiolipin tetraoctadec-11-enoyl + 0.118167 Lecithin + 0.00409928 Ornithine lipid + 0.0580792 Poly-beta-hydroxybutyrate + 0.0302411 n subunits low molecular weight succinoglycan + 0.00756029 n subunits high molecular weight succinoglycan + 0.00109966 DNA + 0.00278716 RNA + 0.000551676 Protein => 0.0215424 Peptidoglycan polymer (n-1 subunits) + 0.0299394 glycogen(n-1) + Biomass + 0.0580792 ((R)-3-Hydroxybutanoyl)(n-2) + 0.0302411 n-1 subunits low molecular weight succinoglycan + 0.00756029 n-1 subunits high molecular weight succinoglycan

Biomass reaction Rhizosphere soil biomass reaction: 0.0177509 Peptidoglycan polymer (n subunits) + 5.2742e-05 Spermidine + 0.0128985 Phosphatidylglycerol dioctadec-11-enoyl + 0.000263561 Putrescine + 0.02467 Glycogen + 0.00330731 1,2-Diacyl-sn-glycerol dioctadec-11-enoyl + 0.0435245 phosphatidylethanolamine dioctadec-11-enoyl + 0.00718533 core oligosaccharide lipid A + 0.00272529 cardiolipin tetraoctadec-11-enoyl + 0.0973693 Lecithin + 0.0033778 Ornithine lipid + 1.02219 Poly-beta-hydroxybutyrate + 0.0498374 n subunits low molecular weight succinoglycan + 0.0124594 n subunits high molecular weight succinoglycan + 0.000906123 DNA + 0.00229662 RNA + 0.000454581 Protein + 0.000892701 Nod factor => 0.0177509 Peptidoglycan polymer (n-1 subunits) + 0.02467 glycogen(n-1) + Biomass + 1.02219 ((R)-3-Hydroxybutanoyl)(n-2) + 0.0498374 n-1 subunits low molecular weight succinoglycan + 0.0124594 n-1 subunits high molecular weight succinoglycan